One subsystem of AGORA2 Staphylococcus aureus M0953, a genome-scale metabolic model of Staphylococcus aureus M0953, version 2.01: 8 reactions and 5 genes.

reaction | equation | compartment | EC | gene rule | PMID
1-deoxy-D-xylulose 5-phosphate synthase | Glyceraldehyde 3-phosphate + H+ + Pyruvate → CO2 + 1-deoxy-D-xylulose 5-phosphate | cytosol | 4.1.3.37 | - | -
geranylgeranyltranstransferase | 2-trans,6-trans,10-trans-geranylgeranyl diphosphate(3-) + Isopentenyl diphosphate → all-trans-Pentaprenyl diphosphate + Diphosphate | cytosol | 2.5.1.81 | U3U_RS08940 or U3U_RS08950 | -
trans-pentaprenyltranstransferase | Isopentenyl diphosphate + all-trans-Pentaprenyl diphosphate → all-trans-Hexaprenyl diphosphate + Diphosphate | cytosol | 2.5.1.90 | U3U_RS08940 or U3U_RS08950 | -
trans-hexaprenyltranstransferase | all-trans-Hexaprenyl diphosphate + Isopentenyl diphosphate → all-trans-Heptaprenyl diphosphate + Diphosphate | cytosol | 2.5.1.30 | U3U_RS08950 and U3U_RS08940 | -
all-trans-Heptaprenyltransferase | all-trans-Heptaprenyl diphosphate + Isopentenyl diphosphate → all-trans-Octaprenyl diphosphate + Diphosphate | cytosol | 2.5.1.90 | - | -
2-C-methyl-D-erythritol 4-phosphate cytidylyltransferase | 2-C-methyl-D-erythritol 4-phosphate + CTP + H+ → 4-(cytidine 5-diphospho)-2-C-methyl-D-erythritol + Diphosphate | cytosol | 2.7.7.60 | U3U_RS16295 or U3U_RS16315 | -
4-(cytidine 5-diphospho)-2-C-methyl-D-erythritol kinase | 4-(cytidine 5-diphospho)-2-C-methyl-D-erythritol + ATP → 2-phospho-4-(cytidine 5-diphospho)-2-C-methyl-D-erythritol + ADP + H+ | cytosol | 2.7.1.148 | U3U_RS04110 | -
prenyl transferase | Farnesyl diphosphate + 4 Isopentenyl diphosphate → all-trans-Heptaprenyl diphosphate + 4 Diphosphate | cytosol | 2.5.1.30 | - | -

Genes: U3U_RS04110, U3U_RS08940, U3U_RS08950, U3U_RS16295, U3U_RS16315

Subsystem: Terpenoid backbone biosynthesis